AGORA2 Enterococcus faecium PC4 1: Drug metabolism
Organism: Enterococcus faecium PC4 1
4 reactions and 3 genes.

reaction | equation | compartment | EC | gene rule | PMID
CAP_NR: Chloramphenicol Microbiota nitroreduction | Chloramphenicol + H+ + NADPH <=> H2O + NADP+ + Nitrosochloramphenicol | cytosol | - | 791161.5.1905.peg | -
CZP_NR: Clonazepam Microbiota nitroreduction | Clonazepam + 3 H+ + 3 NADPH <=> 7-Aminoclonazepam + 2 H2O + 3 NADP+ | cytosol | - | 791161.5.1905.peg | -
DFDCYTDD: Cytidine Deaminase (Gemcitabine) | Gemcitabine + H2O + H+ => 2,2-Difluorodeoxyuridine + Ammonium | cytosol | - | 791161.5.2180.peg or 791161.5.2443.peg | -
NZP_NR: Nitrazepam Microbiota nitroreduction | 3 H+ + 3 NADPH + Nitrazepam, Benzalin, Neozepam <=> 7-Amino Nitrozepam + 2 H2O + 3 NADP+ | cytosol | - | 791161.5.1905.peg | -

Genes: 791161.5.1905.peg, 791161.5.2180.peg, 791161.5.2443.peg